EMBL GEMs Sphingomonas paucimobilis NBRC 13935: Mannan Metabolism
Organism: Sphingomonas paucimobilis NBRC 13935
3 reactions and 1 gene.
The model file names no subsystems; reactions are grouped by the subsystem or pathway that their identifiers have in BiGG, VMH, KEGG or MetaCyc, so a group may be only a fragment of its pathway.

- H2O + Mannotetraose => D-Mannose + Mannotriose (beta-1,4) in the cytosol. Mannase, encoded by I6G65_RS03300 [WP_037568076_1].
- H2O + Mannotriose (beta-1,4) => D-Mannose + Mannobiose (beta-1,4) in the cytosol. Mannase, encoded by I6G65_RS03300 [WP_037568076_1].
- H2O + Mannobiose (beta-1,4) => 2 D-Mannose in the cytosol. Mannase, encoded by I6G65_RS03300 [WP_037568076_1].